Ecoli2011-iJO1366 (ankueken/network_reduction_by_balanced_complexes): Glycerophospholipid metabolism (part 1 of 2)
Organism: an organism or community that the file does not name
229 reactions.
The model file names no subsystems; reactions are grouped by the subsystem or pathway that their identifiers have in BiGG, VMH, KEGG or MetaCyc, so a group may be only a fragment of its pathway.

reaction | equation | compartment | EC | gene rule | PMID
ACPPAT120: Acyl-(acyl carrier protein):phosphate acyltransferase (C12:0) | Dodecanoyl-ACP (n-C12:0ACP) + H+ + Phosphate => ACP + Dodecanoly-phosphate (n-C12:0) | cytosol | - | - | -
APG3PAT120: Acyl-phosphate:glycerol-3-phosphate acyltransferase (C12:0) | Dodecanoly-phosphate (n-C12:0) + Glycerol 3-phosphate => 1-dodecanoyl-sn-glycerol 3-phosphate + H+ + Phosphate | cytosol | - | - | -
AGPAT120: 1-tetradecanoyl-sn-glycerol 3-phosphate O-acyltransferase (n-C12:0) | 1-dodecanoyl-sn-glycerol 3-phosphate + Dodecanoyl-ACP (n-C12:0ACP) => ACP + 1,2-didodecanoyl-sn-glycerol 3-phosphate | cytosol | 2.3.1.51 | - | -
DASYN120: CDP-diacylglycerol synthetase (n-C12:0) | CTP C9H12N3O14P3 + H+ + 1,2-didodecanoyl-sn-glycerol 3-phosphate => CDP-1,2-didodecanoylglycerol + Diphosphate | cytosol | 2.7.7.41 | - | -
CDAPPA120: CDP-Diacylglycerol pyrophostatase (n-C12:0) | CDP-1,2-didodecanoylglycerol + H2O => CMP C9H12N3O8P + 2 H+ + 1,2-didodecanoyl-sn-glycerol 3-phosphate | cytosol | 3.6.1.26 | - | -
PAPA120: Phosphatidate phosphatase (n-C12:0) | H2O + 1,2-didodecanoyl-sn-glycerol 3-phosphate => 1,2-Diacyl-sn-glycerol (didodecanoyl, n-C12:0) + Phosphate | cytosol | - | - | -
DAGK120: Diacylglycerol kinase (n-C12:0) | 1,2-Diacyl-sn-glycerol (didodecanoyl, n-C12:0) + ATP C10H12N5O13P3 => ADP C10H12N5O10P2 + H+ + 1,2-didodecanoyl-sn-glycerol 3-phosphate | cytosol | - | - | -
PGSA120: Phosphatidylglycerol synthase (n-C12:0) | CDP-1,2-didodecanoylglycerol + Glycerol 3-phosphate => CMP C9H12N3O8P + H+ + Phosphatidylglycerophosphate (didodecanoyl, n-C12:0) | cytosol | 2.7.8.5 | - | -
PGPP120: Phosphatidylglycerol phosphate phosphatase (n-C14:0) | H2O + Phosphatidylglycerophosphate (didodecanoyl, n-C12:0) => Phosphatidylglycerol (didodecanoyl, n-C12:0) + Phosphate | cytosol | 3.1.3.27 | - | -
PSSA120: Phosphatidylserine syntase (n-C12:0) | CDP-1,2-didodecanoylglycerol + ser-L => CMP C9H12N3O8P + H+ + Phosphatidylserine (didodecanoyl, n-C12:0) | cytosol | 2.7.8.8 | - | -
PSD120: Phosphatidylserine decarboxylase (n-C12:0) | H+ + Phosphatidylserine (didodecanoyl, n-C12:0) => CO2 + Phosphatidylethanolamine (didodecanoyl, n-C12:0) | cytosol | 4.1.1.65 | - | -
APH120: Acylphosphatase (C12:0) | Dodecanoly-phosphate (n-C12:0) + H2O => Dodecanoate (n-C12:0) + 2 H+ + Phosphate | cytosol | - | - | -
2AGPEAT120: 2-acyl-glycerophospho-ethanolamine acyltransferase (n-C12:0) | 2-Acyl-sn-glycero-3-phosphoethanolamine (n-C12:0) + ATP C10H12N5O13P3 + Dodecanoate (n-C12:0) => AMP C10H12N5O7P + Phosphatidylethanolamine (didodecanoyl, n-C12:0) + Diphosphate | cytosol | - | - | -
2AGPGAT120: 2-acyl-glycerophospho-glycerol acyltransferase (n-C12:0) | 2-Acyl-sn-glycero-3-phosphoglycerol (n-C12:0) + ATP C10H12N5O13P3 + Dodecanoate (n-C12:0) => AMP C10H12N5O7P + Phosphatidylglycerol (didodecanoyl, n-C12:0) + Diphosphate | cytosol | - | - | -
ACPPAT140: Acyl-(acyl carrier protein):phosphate acyltransferase (C14:0) | H+ + Myristoyl-ACP (n-C14:0ACP) + Phosphate => ACP + Tetradecanoyl-phosphate (n-C14:0) | cytosol | - | - | -
APG3PAT140: Acyl-phosphate:glycerol-3-phosphate acyltransferase (C14:0) | Glycerol 3-phosphate + Tetradecanoyl-phosphate (n-C14:0) => 1-tetradecanoyl-sn-glycerol 3-phosphate + H+ + Phosphate | cytosol | - | - | -
AGPAT140: 1-tetradecanoyl-sn-glycerol 3-phosphate O-acyltransferase (n-C14:0) | 1-tetradecanoyl-sn-glycerol 3-phosphate + Myristoyl-ACP (n-C14:0ACP) => ACP + 1,2-ditetradecanoyl-sn-glycerol 3-phosphate | cytosol | 2.3.1.51 | - | -
DASYN140: CDP-diacylglycerol synthetase (n-C14:0) | CTP C9H12N3O14P3 + H+ + 1,2-ditetradecanoyl-sn-glycerol 3-phosphate => CDP-1,2-ditetradecanoylglycerol + Diphosphate | cytosol | 2.7.7.41 | - | -
CDAPPA140: CDP-Diacylglycerol pyrophostatase (n-C14:0) | CDP-1,2-ditetradecanoylglycerol + H2O => CMP C9H12N3O8P + 2 H+ + 1,2-ditetradecanoyl-sn-glycerol 3-phosphate | cytosol | 3.6.1.26 | - | -
PAPA140: Phosphatidate phosphatase (n-C14:0) | H2O + 1,2-ditetradecanoyl-sn-glycerol 3-phosphate => 1,2-Diacyl-sn-glycerol (ditetradecanoyl, n-C14:0) + Phosphate | cytosol | - | - | -
DAGK140: Diacylglycerol kinase (n-C14:0) | 1,2-Diacyl-sn-glycerol (ditetradecanoyl, n-C14:0) + ATP C10H12N5O13P3 => ADP C10H12N5O10P2 + H+ + 1,2-ditetradecanoyl-sn-glycerol 3-phosphate | cytosol | - | - | -
PGSA140: Phosphatidylglycerol synthase (n-C14:0) | CDP-1,2-ditetradecanoylglycerol + Glycerol 3-phosphate => CMP C9H12N3O8P + H+ + Phosphatidylglycerophosphate (ditetradecanoyl, n-C14:0) | cytosol | - | - | -
PGPP140: Phosphatidylglycerol phosphate phosphatase (n-C14:0) | H2O + Phosphatidylglycerophosphate (ditetradecanoyl, n-C14:0) => Phosphatidylglycerol (ditetradecanoyl, n-C14:0) + Phosphate | cytosol | - | - | -
PSSA140: Phosphatidylserine syntase (n-C14:0) | CDP-1,2-ditetradecanoylglycerol + ser-L => CMP C9H12N3O8P + H+ + Phosphatidylserine (ditetradecanoyl, n-C14:0) | cytosol | - | - | -
PSD140: Phosphatidylserine decarboxylase (n-C14:0) | H+ + Phosphatidylserine (ditetradecanoyl, n-C14:0) => CO2 + Phosphatidylethanolamine (ditetradecanoyl, n-C14:0) | cytosol | - | - | -
APH140: Acylphosphatase (C14:0) | H2O + Tetradecanoyl-phosphate (n-C14:0) => 2 H+ + Phosphate + Tetradecanoate (n-C14:0) | cytosol | - | - | -
2AGPEAT140: 2-acyl-glycerophospho-ethanolamine acyltransferase (n-C14:0) | 2-Acyl-sn-glycero-3-phosphoethanolamine (n-C14:0) + ATP C10H12N5O13P3 + Tetradecanoate (n-C14:0) => AMP C10H12N5O7P + Phosphatidylethanolamine (ditetradecanoyl, n-C14:0) + Diphosphate | cytosol | - | - | -
2AGPGAT140: 2-acyl-glycerophospho-glycerol acyltransferase (n-C14:0) | 2-Acyl-sn-glycero-3-phosphoglycerol (n-C14:0) + ATP C10H12N5O13P3 + Tetradecanoate (n-C14:0) => AMP C10H12N5O7P + Phosphatidylglycerol (ditetradecanoyl, n-C14:0) + Diphosphate | cytosol | - | - | -
ACPPAT141: Acyl-(acyl carrier protein):phosphate acyltransferase (C14:1) | H+ + Phosphate + Cis-tetradec-7-enoyl-[acyl-carrier protein] (n-C14:1) => ACP + Tetradecanoyl-phosphate (n-C14:1) | cytosol | - | - | -
APG3PAT141: Acyl-phosphate:glycerol-3-phosphate acyltransferase (C14:1) | Glycerol 3-phosphate + Tetradecanoyl-phosphate (n-C14:1) => 1-tetradec-7-enoyl-sn-glycerol 3-phosphate + H+ + Phosphate | cytosol | - | - | -
AGPAT141: 1-tetradec-7-enoyl-sn-glycerol 3-phosphate O-acyltransferase (n-C14:1) | 1-tetradec-7-enoyl-sn-glycerol 3-phosphate + Cis-tetradec-7-enoyl-[acyl-carrier protein] (n-C14:1) => ACP + 1,2-ditetradec-7-enoyl-sn-glycerol 3-phosphate | cytosol | 2.3.1.51 | - | -
DASYN141: CDP-diacylglycerol synthetase (n-C14:1) | CTP C9H12N3O14P3 + H+ + 1,2-ditetradec-7-enoyl-sn-glycerol 3-phosphate => CDP-1,2-ditetradec-7-enoylglycerol + Diphosphate | cytosol | 2.7.7.41 | - | -
CDAPPA141: CDP-Diacylglycerol pyrophostatase (n-C14:1) | CDP-1,2-ditetradec-7-enoylglycerol + H2O => CMP C9H12N3O8P + 2 H+ + 1,2-ditetradec-7-enoyl-sn-glycerol 3-phosphate | cytosol | 3.6.1.26 | - | -
PAPA141: Phosphatidate phosphatase (n-C14:1) | H2O + 1,2-ditetradec-7-enoyl-sn-glycerol 3-phosphate => 1,2-Diacyl-sn-glycerol (ditetradec-7-enoyl, n-C14:1) + Phosphate | cytosol | - | - | -
DAGK141: Diacylglycerol kinase (n-C14:1) | 1,2-Diacyl-sn-glycerol (ditetradec-7-enoyl, n-C14:1) + ATP C10H12N5O13P3 => ADP C10H12N5O10P2 + H+ + 1,2-ditetradec-7-enoyl-sn-glycerol 3-phosphate | cytosol | - | - | -
PGSA141: Phosphatidylglycerol synthase (n-C14:1) | CDP-1,2-ditetradec-7-enoylglycerol + Glycerol 3-phosphate => CMP C9H12N3O8P + H+ + Phosphatidylglycerophosphate (ditetradec-7-enoyl, n-C14:1) | cytosol | - | - | -
PGPP141: Phosphatidylglycerol phosphate phosphatase (n-C14:1) | H2O + Phosphatidylglycerophosphate (ditetradec-7-enoyl, n-C14:1) => Phosphatidylglycerol (ditetradec-7-enoyl, n-C14:1) + Phosphate | cytosol | - | - | -
PSSA141: Phosphatidylserine syntase (n-C14:1) | CDP-1,2-ditetradec-7-enoylglycerol + ser-L => CMP C9H12N3O8P + H+ + Phosphatidylserine (ditetradec-7-enoyl, n-C14:1) | cytosol | - | - | -
PSD141: Phosphatidylserine decarboxylase (n-C14:1) | H+ + Phosphatidylserine (ditetradec-7-enoyl, n-C14:1) => CO2 + Phosphatidylethanolamine (ditetradec-7-enoyl, n-C14:1) | cytosol | - | - | -
APH141: Acylphosphatase (C14:1) | H2O + Tetradecanoyl-phosphate (n-C14:1) => 2 H+ + Phosphate + Tetradecenoate (n-C14:1) | cytosol | - | - | -
2AGPEAT141: 2-acyl-glycerophospho-ethanolamine acyltransferase (n-C14:1) | 2-Acyl-sn-glycero-3-phosphoethanolamine (n-C14:1) + ATP C10H12N5O13P3 + Tetradecenoate (n-C14:1) => AMP C10H12N5O7P + Phosphatidylethanolamine (ditetradec-7-enoyl, n-C14:1) + Diphosphate | cytosol | - | - | -
2AGPGAT141: 2-acyl-glycerophospho-glycerol acyltransferase (n-C14:1) | 2-Acyl-sn-glycero-3-phosphoglycerol (n-C14:1) + ATP C10H12N5O13P3 + Tetradecenoate (n-C14:1) => AMP C10H12N5O7P + Phosphatidylglycerol (ditetradec-7-enoyl, n-C14:1) + Diphosphate | cytosol | - | - | -
ACPPAT160: Acyl-(acyl carrier protein):phosphate acyltransferase (C16:0) | H+ + Palmitoyl-ACP (n-C16:0ACP) + Phosphate => ACP + Hexadecanoyl-phosphate (n-C16:0) | cytosol | - | - | -
APG3PAT160: Acyl-phosphate:glycerol-3-phosphate acyltransferase (C16:0) | Glycerol 3-phosphate + Hexadecanoyl-phosphate (n-C16:0) => 1-hexadecanoyl-sn-glycerol 3-phosphate + H+ + Phosphate | cytosol | - | - | -
AGPAT160: 1-hexadecanoyl-sn-glycerol 3-phosphate O-acyltransferase (n-C16:0) | 1-hexadecanoyl-sn-glycerol 3-phosphate + Palmitoyl-ACP (n-C16:0ACP) => ACP + 1,2-dihexadecanoyl-sn-glycerol 3-phosphate | cytosol | 2.3.1.51 | - | -
DASYN160: CDP-diacylglycerol synthetase (n-C16:0) | CTP C9H12N3O14P3 + H+ + 1,2-dihexadecanoyl-sn-glycerol 3-phosphate => CDP-1,2-dihexadecanoylglycerol + Diphosphate | cytosol | 2.7.7.41 | - | -
CDAPPA160: CDP-Diacylglycerol pyrophostatase (n-C16:0) | CDP-1,2-dihexadecanoylglycerol + H2O => CMP C9H12N3O8P + 2 H+ + 1,2-dihexadecanoyl-sn-glycerol 3-phosphate | cytosol | 3.6.1.26 | - | -
PAPA160: Phosphatidate phosphatase (n-C16:0) | H2O + 1,2-dihexadecanoyl-sn-glycerol 3-phosphate => 1,2-Diacyl-sn-glycerol (dihexadecanoyl, n-C16:0) + Phosphate | cytosol | 3.1.3.4 | - | -
DAGK160: Diacylglycerol kinase (n-C16:0) | 1,2-Diacyl-sn-glycerol (dihexadecanoyl, n-C16:0) + ATP C10H12N5O13P3 => ADP C10H12N5O10P2 + H+ + 1,2-dihexadecanoyl-sn-glycerol 3-phosphate | cytosol | 2.7.1.107 | - | -
PGSA160: Phosphatidylglycerol synthase (n-C16:0) | CDP-1,2-dihexadecanoylglycerol + Glycerol 3-phosphate => CMP C9H12N3O8P + H+ + Phosphatidylglycerophosphate (dihexadecanoyl, n-C16:0) | cytosol | 2.7.8.5 | - | -
PGPP160: Phosphatidylglycerol phosphate phosphatase (n-C16:0) | H2O + Phosphatidylglycerophosphate (dihexadecanoyl, n-C16:0) => Phosphatidylglycerol (dihexadecanoyl, n-C16:0) + Phosphate | cytosol | 3.1.3.27 | - | -
PSSA160: Phosphatidylserine syntase (n-C16:0) | CDP-1,2-dihexadecanoylglycerol + ser-L => CMP C9H12N3O8P + H+ + Phosphatidylserine (dihexadecanoyl, n-C16:0) | cytosol | 2.7.8.8 | - | -
PSD160: Phosphatidylserine decarboxylase (n-C16:0) | H+ + Phosphatidylserine (dihexadecanoyl, n-C16:0) => CO2 + Phosphatidylethanolamine (dihexadecanoyl, n-C16:0) | cytosol | 4.1.1.65 | - | -
APH160: Acylphosphatase (C16:0) | H2O + Hexadecanoyl-phosphate (n-C16:0) => 2 H+ + Hexadecanoate (n-C16:0) + Phosphate | cytosol | - | - | -
2AGPEAT160: 2-acyl-glycerophospho-ethanolamine acyltransferase (n-C16:0) | 2-Acyl-sn-glycero-3-phosphoethanolamine (n-C16:0) + ATP C10H12N5O13P3 + Hexadecanoate (n-C16:0) => AMP C10H12N5O7P + Phosphatidylethanolamine (dihexadecanoyl, n-C16:0) + Diphosphate | cytosol | 2.3.1.40 | - | -
2AGPGAT160: 2-acyl-glycerophospho-glycerol acyltransferase (n-C16:0) | 2-Acyl-sn-glycero-3-phosphoglycerol (n-C16:0) + ATP C10H12N5O13P3 + Hexadecanoate (n-C16:0) => AMP C10H12N5O7P + Phosphatidylglycerol (dihexadecanoyl, n-C16:0) + Diphosphate | cytosol | - | - | -
ACPPAT161: Acyl-(acyl carrier protein):phosphate acyltransferase (C16:1) | H+ + Cis-hexadec-9-enoyl-[acyl-carrier protein] (n-C16:1) + Phosphate => ACP + Hexadecanoyl-phosphate (n-C16:1) | cytosol | - | - | -
APG3PAT161: Acyl-phosphate:glycerol-3-phosphate acyltransferase (C16:1) | Glycerol 3-phosphate + Hexadecanoyl-phosphate (n-C16:1) => 1-hexadec-9-enoyl-sn-glycerol 3-phosphate + H+ + Phosphate | cytosol | - | - | -
AGPAT161: 1-hexadec-7-enoyl-sn-glycerol 3-phosphate O-acyltransferase (n-C16:1) | 1-hexadec-9-enoyl-sn-glycerol 3-phosphate + Cis-hexadec-9-enoyl-[acyl-carrier protein] (n-C16:1) => ACP + 1,2-dihexadec-9-enoyl-sn-glycerol 3-phosphate | cytosol | 2.3.1.51 | - | -
DASYN161: CDP-diacylglycerol synthetase (n-C16:1) | CTP C9H12N3O14P3 + H+ + 1,2-dihexadec-9-enoyl-sn-glycerol 3-phosphate => CDP-1,2-dihexadec-9-enoylglycerol + Diphosphate | cytosol | 2.7.7.41 | - | -
CDAPPA161: CDP-Diacylglycerol pyrophostatase (n-C16:1) | CDP-1,2-dihexadec-9-enoylglycerol + H2O => CMP C9H12N3O8P + 2 H+ + 1,2-dihexadec-9-enoyl-sn-glycerol 3-phosphate | cytosol | 3.6.1.26 | - | -
PAPA161: Phosphatidate phosphatase (n-C16:1) | H2O + 1,2-dihexadec-9-enoyl-sn-glycerol 3-phosphate => 1,2-Diacyl-sn-glycerol (dihexadec-9-enoyl, n-C16:1) + Phosphate | cytosol | - | - | -
DAGK161: Diacylglycerol kinase (n-C16:1) | 1,2-Diacyl-sn-glycerol (dihexadec-9-enoyl, n-C16:1) + ATP C10H12N5O13P3 => ADP C10H12N5O10P2 + H+ + 1,2-dihexadec-9-enoyl-sn-glycerol 3-phosphate | cytosol | - | - | -
PGSA161: Phosphatidylglycerol synthase (n-C16:1) | CDP-1,2-dihexadec-9-enoylglycerol + Glycerol 3-phosphate => CMP C9H12N3O8P + H+ + Phosphatidylglycerophosphate (dihexadec-9-enoyl, n-C16:1) | cytosol | 2.7.8.5 | - | -
PGPP161: Phosphatidylglycerol phosphate phosphatase (n-C16:1) | H2O + Phosphatidylglycerophosphate (dihexadec-9-enoyl, n-C16:1) => Phosphatidylglycerol (dihexadec-9-enoyl, n-C16:1) + Phosphate | cytosol | 3.1.3.27 | - | -
PSSA161: Phosphatidylserine syntase (n-C16:1) | CDP-1,2-dihexadec-9-enoylglycerol + ser-L => CMP C9H12N3O8P + H+ + Phosphatidylserine (dihexadec-9-enoyl, n-C16:1) | cytosol | 2.7.8.8 | - | -
PSD161: Phosphatidylserine decarboxylase (n-C16:1) | H+ + Phosphatidylserine (dihexadec-9-enoyl, n-C16:1) => CO2 + Phosphatidylethanolamine (dihexadec-9enoyl, n-C16:1) | cytosol | 4.1.1.65 | - | -
APH161: Acylphosphatase (C16:1) | H2O + Hexadecanoyl-phosphate (n-C16:1) => 2 H+ + Hexadecenoate (n-C16:1) + Phosphate | cytosol | - | - | -
2AGPEAT161: 2-acyl-glycerophospho-ethanolamine acyltransferase (n-C16:1) | 2-Acyl-sn-glycero-3-phosphoethanolamine (n-C16:1) + ATP C10H12N5O13P3 + Hexadecenoate (n-C16:1) => AMP C10H12N5O7P + Phosphatidylethanolamine (dihexadec-9enoyl, n-C16:1) + Diphosphate | cytosol | - | - | -
2AGPGAT161: 2-acyl-glycerophospho-glycerol acyltransferase (n-C16:1) | 2-Acyl-sn-glycero-3-phosphoglycerol (n-C16:1) + ATP C10H12N5O13P3 + Hexadecenoate (n-C16:1) => AMP C10H12N5O7P + Phosphatidylglycerol (dihexadec-9-enoyl, n-C16:1) + Diphosphate | cytosol | - | - | -
ACPPAT180: Acyl-(acyl carrier protein):phosphate acyltransferase (C18:0) | H+ + Octadecanoyl-ACP (n-C18:0ACP) + Phosphate => ACP + Octadecanoyl-phosphate (n-C18:0) | cytosol | - | - | -
APG3PAT180: Acyl-phosphate:glycerol-3-phosphate acyltransferase (C18:0) | Glycerol 3-phosphate + Octadecanoyl-phosphate (n-C18:0) => 1-octadecanoyl-sn-glycerol 3-phosphate + H+ + Phosphate | cytosol | - | - | -
AGPAT180: 1-octadecanoyl-sn-glycerol 3-phosphate O-acyltransferase (n-C18:0) | 1-octadecanoyl-sn-glycerol 3-phosphate + Octadecanoyl-ACP (n-C18:0ACP) => ACP + 1,2-dioctadecanoyl-sn-glycerol 3-phosphate | cytosol | 2.3.1.51 | - | -
DASYN180: CDP-diacylglycerol synthetase (n-C18:0) | CTP C9H12N3O14P3 + H+ + 1,2-dioctadecanoyl-sn-glycerol 3-phosphate => CDP-1,2-dioctadecanoylglycerol + Diphosphate | cytosol | 2.7.7.41 | - | -
CDAPPA180: CDP-Diacylglycerol pyrophostatase (n-C18:0) | CDP-1,2-dioctadecanoylglycerol + H2O => CMP C9H12N3O8P + 2 H+ + 1,2-dioctadecanoyl-sn-glycerol 3-phosphate | cytosol | 3.6.1.26 | - | -
PAPA180: Phosphatidate phosphatase (n-C18:0) | H2O + 1,2-dioctadecanoyl-sn-glycerol 3-phosphate => 1,2-Diacyl-sn-glycerol (dioctadecanoyl, n-C18:0) + Phosphate | cytosol | - | - | -
DAGK180: Diacylglycerol kinase (n-C18:0) | 1,2-Diacyl-sn-glycerol (dioctadecanoyl, n-C18:0) + ATP C10H12N5O13P3 => ADP C10H12N5O10P2 + H+ + 1,2-dioctadecanoyl-sn-glycerol 3-phosphate | cytosol | - | - | -
PGSA180: Phosphatidylglycerol synthase (n-C18:0) | CDP-1,2-dioctadecanoylglycerol + Glycerol 3-phosphate => CMP C9H12N3O8P + H+ + Phosphatidylglycerophosphate (dioctadecanoyl, n-C18:0) | cytosol | 2.7.8.5 | - | -
PGPP180: Phosphatidylglycerol phosphate phosphatase (n-C18:0) | H2O + Phosphatidylglycerophosphate (dioctadecanoyl, n-C18:0) => Phosphatidylglycerol (dioctadecanoyl, n-C18:0) + Phosphate | cytosol | 3.1.3.27 | - | -
PSSA180: Phosphatidylserine syntase (n-C18:0) | CDP-1,2-dioctadecanoylglycerol + ser-L => CMP C9H12N3O8P + H+ + Phosphatidylserine (dioctadecanoyl, n-C18:0) | cytosol | 2.7.8.8 | - | -
PSD180: Phosphatidylserine decarboxylase (n-C18:0) | H+ + Phosphatidylserine (dioctadecanoyl, n-C18:0) => CO2 + Phosphatidylethanolamine (dioctadecanoyl, n-C18:0) | cytosol | 4.1.1.65 | - | -
APH180: Acylphosphatase (C18:0) | H2O + Octadecanoyl-phosphate (n-C18:0) => 2 H+ + Octadecanoate (n-C18:0) + Phosphate | cytosol | - | - | -
2AGPEAT180: 2-acyl-glycerophospho-ethanolamine acyltransferase (n-C18:0) | 2-Acyl-sn-glycero-3-phosphoethanolamine (n-C18:0) + ATP C10H12N5O13P3 + Octadecanoate (n-C18:0) => AMP C10H12N5O7P + Phosphatidylethanolamine (dioctadecanoyl, n-C18:0) + Diphosphate | cytosol | 2.3.1.40 | - | -
2AGPGAT180: 2-acyl-glycerophospho-glycerol acyltransferase (n-C18:0) | 2-Acyl-sn-glycero-3-phosphoglycerol (n-C18:0) + ATP C10H12N5O13P3 + Octadecanoate (n-C18:0) => AMP C10H12N5O7P + Phosphatidylglycerol (dioctadecanoyl, n-C18:0) + Diphosphate | cytosol | - | - | -
ACPPAT181: Acyl-(acyl carrier protein):phosphate acyltransferase (C18:1) | H+ + Cis-octadec-11-enoyl-[acyl-carrier protein] (n-C18:1) + Phosphate => ACP + Octadecanoyl-phosphate (n-C18:1) | cytosol | - | - | -
APG3PAT181: Acyl-phosphate:glycerol-3-phosphate acyltransferase (C18:1) | Glycerol 3-phosphate + Octadecanoyl-phosphate (n-C18:1) => 1-octadec-11-enoyl-sn-glycerol 3-phosphate + H+ + Phosphate | cytosol | - | - | -
AGPAT181: 1-octadec-7-enoyl-sn-glycerol 3-phosphate O-acyltransferase (n-C18:1) | 1-octadec-11-enoyl-sn-glycerol 3-phosphate + Cis-octadec-11-enoyl-[acyl-carrier protein] (n-C18:1) => ACP + 1,2-dioctadec-11-enoyl-sn-glycerol 3-phosphate | cytosol | 2.3.1.51 | - | -
DASYN181: CDP-diacylglycerol synthetase (n-C18:1) | CTP C9H12N3O14P3 + H+ + 1,2-dioctadec-11-enoyl-sn-glycerol 3-phosphate => CDP-1,2-dioctadec-11-enoylglycerol + Diphosphate | cytosol | 2.7.7.41 | - | -
CDAPPA181: CDP-Diacylglycerol pyrophostatase (n-C18:1) | CDP-1,2-dioctadec-11-enoylglycerol + H2O => CMP C9H12N3O8P + 2 H+ + 1,2-dioctadec-11-enoyl-sn-glycerol 3-phosphate | cytosol | 3.6.1.26 | - | -
PAPA181: Phosphatidate phosphatase (n-C18:1) | H2O + 1,2-dioctadec-11-enoyl-sn-glycerol 3-phosphate => 1,2-Diacyl-sn-glycerol (dioctadec-11-enoyl, n-C18:1) + Phosphate | cytosol | - | - | -
DAGK181: Diacylglycerol kinase (n-C18:1) | 1,2-Diacyl-sn-glycerol (dioctadec-11-enoyl, n-C18:1) + ATP C10H12N5O13P3 => ADP C10H12N5O10P2 + H+ + 1,2-dioctadec-11-enoyl-sn-glycerol 3-phosphate | cytosol | - | - | -
PGSA181: Phosphatidylglycerol synthase (n-C18:1) | CDP-1,2-dioctadec-11-enoylglycerol + Glycerol 3-phosphate => CMP C9H12N3O8P + H+ + Phosphatidylglycerophosphate (dioctadec-11-enoyl, n-C18:1) | cytosol | 2.7.8.5 | - | -
PGPP181: Phosphatidylglycerol phosphate phosphatase (n-C18:1) | H2O + Phosphatidylglycerophosphate (dioctadec-11-enoyl, n-C18:1) => Phosphatidylglycerol (dioctadec-11-enoyl, n-C18:1) + Phosphate | cytosol | 3.1.3.27 | - | -
PSSA181: Phosphatidylserine syntase (n-C18:1) | CDP-1,2-dioctadec-11-enoylglycerol + ser-L => CMP C9H12N3O8P + H+ + Phosphatidylserine (dioctadec-11-enoyl, n-C18:1) | cytosol | 2.7.8.8 | - | -
PSD181: Phosphatidylserine decarboxylase (n-C18:1) | H+ + Phosphatidylserine (dioctadec-11-enoyl, n-C18:1) => CO2 + Phosphatidylethanolamine (dioctadec-11-enoyl, n-C18:1) | cytosol | 4.1.1.65 | - | -
APH181: Acylphosphatase (C18:1) | H2O + Octadecanoyl-phosphate (n-C18:1) => 2 H+ + Octadecenoate (n-C18:1) + Phosphate | cytosol | - | - | -
2AGPEAT181: 2-acyl-glycerophospho-ethanolamine acyltransferase (n-C18:1) | 2-Acyl-sn-glycero-3-phosphoethanolamine (n-C18:1) + ATP C10H12N5O13P3 + Octadecenoate (n-C18:1) => AMP C10H12N5O7P + Phosphatidylethanolamine (dioctadec-11-enoyl, n-C18:1) + Diphosphate | cytosol | - | - | -
2AGPGAT181: 2-acyl-glycerophospho-glycerol acyltransferase (n-C18:1) | 2-Acyl-sn-glycero-3-phosphoglycerol (n-C18:1) + ATP C10H12N5O13P3 + Octadecenoate (n-C18:1) => AMP C10H12N5O7P + Phosphatidylglycerol (dioctadec-11-enoyl, n-C18:1) + Diphosphate | cytosol | - | - | -
ALR4x: Aldose reductase (acetol) | Acetol cytosol + H+ + Nicotinamide adenine dinucleotide - reduced => (R)-Propane-1,2-diol + Nicotinamide adenine dinucleotide | cytosol | - | - | -
LPLIPAL2A120: Lysophospholipase L2 (2-acylglycerophosphotidate, n-C12:0) | 2-dodecanoyl-sn-glycerol 3-phosphate + H2O => Dodecanoate (n-C12:0) + Glycerol 3-phosphate + 2 H+ | cytosol | 3.1.1.5 | - | -
G3PAT120: Glycerol-3-phosphate acyltransferase (C12:0) | Dodecanoyl-ACP (n-C12:0ACP) + Glycerol 3-phosphate => 1-dodecanoyl-sn-glycerol 3-phosphate + ACP | cytosol | 2.3.1.15 | - | -
G3PAT140: Glycerol-3-phosphate acyltransferase (C14:0) | Glycerol 3-phosphate + Myristoyl-ACP (n-C14:0ACP) => 1-tetradecanoyl-sn-glycerol 3-phosphate + ACP | cytosol | 2.3.1.15 | - | -
G3PAT141: Glycerol-3-phosphate acyltransferase (C14:1) | Glycerol 3-phosphate + Cis-tetradec-7-enoyl-[acyl-carrier protein] (n-C14:1) => 1-tetradec-7-enoyl-sn-glycerol 3-phosphate + ACP | cytosol | 2.3.1.15 | - | -
G3PAT160: Glycerol-3-phosphate acyltransferase (C16:0) | Glycerol 3-phosphate + Palmitoyl-ACP (n-C16:0ACP) => 1-hexadecanoyl-sn-glycerol 3-phosphate + ACP | cytosol | 2.3.1.15 | - | -
G3PAT161: Glycerol-3-phosphate acyltransferase (C16:1) | Glycerol 3-phosphate + Cis-hexadec-9-enoyl-[acyl-carrier protein] (n-C16:1) => 1-hexadec-9-enoyl-sn-glycerol 3-phosphate + ACP | cytosol | 2.3.1.15 | - | -
G3PAT180: Glycerol-3-phosphate acyltransferase (C18:0) | Glycerol 3-phosphate + Octadecanoyl-ACP (n-C18:0ACP) => 1-octadecanoyl-sn-glycerol 3-phosphate + ACP | cytosol | 2.3.1.15 | - | -
G3PAT181: Glycerol-3-phosphate acyltransferase (C18:1) | Glycerol 3-phosphate + Cis-octadec-11-enoyl-[acyl-carrier protein] (n-C18:1) => 1-octadec-11-enoyl-sn-glycerol 3-phosphate + ACP | cytosol | 2.3.1.15 | - | -
LPLIPAL2A140: Lysophospholipase L2 (2-acylglycerophosphotidate, n-C14:0) | 2-tetradecanoyl-sn-glycerol 3-phosphate + H2O => Glycerol 3-phosphate + 2 H+ + Tetradecanoate (n-C14:0) | cytosol | 3.1.1.5 | - | -
LPLIPAL2A141: Lysophospholipase L2 (2-acylglycerophosphotidate, n-C14:1) | 2-tetradec-7-enoyl-sn-glycerol 3-phosphate + H2O => Glycerol 3-phosphate + 2 H+ + Tetradecenoate (n-C14:1) | cytosol | 3.1.1.5 | - | -
LPLIPAL2A160: Lysophospholipase L2 (2-acylglycerophosphotidate, n-C16:0) | 2-hexadecanoyl-sn-glycerol 3-phosphate + H2O => Glycerol 3-phosphate + 2 H+ + Hexadecanoate (n-C16:0) | cytosol | 3.1.1.5 | - | -
LPLIPAL2A161: Lysophospholipase L2 (2-acylglycerophosphotidate, n-C16:1) | 2-hexadec-9-enoyl-sn-glycerol 3-phosphate + H2O => Glycerol 3-phosphate + 2 H+ + Hexadecenoate (n-C16:1) | cytosol | - | - | -
LPLIPAL2A180: Lysophospholipase L2 (2-acylglycerophosphotidate, n-C18:0) | 2-octadecanoyl-sn-glycerol 3-phosphate + H2O => Glycerol 3-phosphate + 2 H+ + Octadecanoate (n-C18:0) | cytosol | 3.1.1.5 | - | -
LPLIPAL2A181: Lysophospholipase L2 (2-acylglycerophosphotidate, n-C18:1) | 2-octadec-11-enoyl-sn-glycerol 3-phosphate + H2O => Glycerol 3-phosphate + 2 H+ + Octadecenoate (n-C18:1) | cytosol | - | - | -
LPLIPAL2E120: Lysophospholipase L2 (2-acylglycerophosphoethanolamine, n-C12:0) | 2-Acyl-sn-glycero-3-phosphoethanolamine (n-C12:0) + H2O => Dodecanoate (n-C12:0) + Sn-Glycero-3-phosphoethanolamine + H+ | cytosol | - | - | -
GPDDA2: Glycerophosphodiester phosphodiesterase (Glycerophosphoethanolamine) | Sn-Glycero-3-phosphoethanolamine + H2O => Ethanolamine + Glycerol 3-phosphate + H+ | cytosol | 3.1.4.2, 3.1.4.46 | - | -
LPLIPAL2E140: Lysophospholipase L2 (2-acylglycerophosphoethanolamine, n-C14:0) | 2-Acyl-sn-glycero-3-phosphoethanolamine (n-C14:0) + H2O => Sn-Glycero-3-phosphoethanolamine + H+ + Tetradecanoate (n-C14:0) | cytosol | - | - | -
LPLIPAL2E141: Lysophospholipase L2 (2-acylglycerophosphoethanolamine, n-C14:1) | 2-Acyl-sn-glycero-3-phosphoethanolamine (n-C14:1) + H2O => Sn-Glycero-3-phosphoethanolamine + H+ + Tetradecenoate (n-C14:1) | cytosol | - | - | -
LPLIPAL2E160: Lysophospholipase L2 (2-acylglycerophosphoethanolamine, n-C16:0) | 2-Acyl-sn-glycero-3-phosphoethanolamine (n-C16:0) + H2O => Sn-Glycero-3-phosphoethanolamine + H+ + Hexadecanoate (n-C16:0) | cytosol | 3.1.1.5 | - | -